One subsystem of 1717.498 (emmamglass/PATHGENN), a genome-scale metabolic model of Corynebacterium diphtheriae: 3 reactions and 3 genes.
The model file names no subsystems; reactions are grouped by the subsystem or pathway that their identifiers have in BiGG, VMH, KEGG or MetaCyc, so a group may be only a fragment of its pathway.
Identifiers like cdip:ERS451417_02058 are KEGG genes, often of other species, which seem to stand in for this genome's matching genes.

- Phosphate + Acetyl-CoA <=> CoA + Acetylphosphate in the cytosol. Acetyl-Coa:Phosphate Acetyltransferase (EC 2.3.1.8), encoded by cdip:ERS451417_02058.
- ATP + Acetate <=> ADP + Acetylphosphate in the cytosol. Acetate Kinase (Ec:2.7.2.1) (EC 2.7.2.15), encoded by cdh:CDB402_1909.
- Taurine + (5-L-Glutamyl)-peptide <=> 5-Glutamyl-taurine + Peptide in the cytosol. (5-L-Glutamyl)-Peptide:Taurine 5-Glutamyltransferase (EC 2.3.2.2), encoded by hpaz:K756_11830.

Genes: cdip:ERS451417_02058, hpaz:K756_11830, cdh:CDB402_1909

Subsystem: Taurine and hypotaurine metabolism